Path2Models BMID000000142082: Biotin metabolism
Organism: Nocardia brasiliensis ATCC 700358
13 reactions and 18 genes.
The model assigns no subsystems; reactions are grouped by the KEGG pathway of their KEGG reaction, so a group may be only a fragment of its pathway. Arrows are two-way because the pipeline did not curate directions.

1. Biotinyl-5'-AMP:apo-[carboxylase] ligase (AMP-forming), EC 6.3.4.10, 6.3.4.11, 6.3.4.15, 6.3.4.9
   H(+) + AMP + Holo-[carboxylase] <-> biotinyl-5'-AMP + Apo-[carboxylase]  (intracellular)
   Genes: O3I_005815

2. biotin:CoA ligase (AMP-forming), EC 6.2.1.11, 6.3.4.10, 6.3.4.11, 6.3.4.15, 6.3.4.9
   H(+) + ATP + biotin <-> diphosphate(3-) + biotinyl-5'-AMP  (intracellular)
   Genes: O3I_005815

3. dethiobiotin:sulfur sulfurtransferase, EC 2.8.1.6
   2 H(+) + dethiobiotin(1-) + 2 S-adenosyl-L-methionine + 2 e(-) + a sulfur acceptor <-> biotin + 2 5'-deoxyadenosine + 2 L-methionine zwitterion  (intracellular)
   Genes: O3I_012105

4. 7,8-Diaminononanoate:carbon-dioxide cyclo-ligase, EC 6.3.3.3
   3 H(+) + dethiobiotin(1-) + ADP + phosphate <-> 7,8-diaminononanoate cation + CO(2) + ATP  (intracellular)
   Genes: O3I_012055

5. 6-Carboxyhexanoyl-CoA:L-alanine C-carboxyhexanoyltransferase (decarboxylating), EC 2.3.1.47
   H(+) + L-alanine zwitterion + pimeloyl-CoA(5-) <-> 8-amino-7-oxononanoic acid zwitterion + CoA + CO(2)  (intracellular)
   Genes: O3I_012050

6. S-Adenosyl-L-methionine:8-amino-7-oxononanoate aminotransferase, EC 2.6.1.62
   8-amino-7-oxononanoic acid zwitterion + S-adenosyl-L-methionine <-> 7,8-diaminononanoate cation + S-adenosyl-4-methylthio-2-oxobutanoate  (intracellular)
   Genes: O3I_012045

7. RXN-11484.c, EC 2.3.1.47
   8-amino-7-oxononanoic acid zwitterion + CO(2) + holo-[acyl-carrier protein] <-> Pimelyl-[acyl-carrier protein] + L-alanine zwitterion  (intracellular)
   Genes: O3I_012050

8. glutaryl-[acp]-methyl-ester:malonyl-[acyl-carrier protein] C-acyltransferase (decarboxylating), EC 2.3.1.179, 2.3.1.41
   CO(2) + holo-[acyl-carrier protein] + 3-Ketopimeloyl-[acp] methyl ester <-> carboxyacetyl-[acyl-carrier protein] + Glutaryl-[acp] methyl ester  (intracellular)
   Genes: O3I_010625 or O3I_026195

9. malonyl-[acyl-carrier protein]-methyl-ester:malonyl-[acyl-carrier protein] C-acyltransferase, EC 2.3.1.179, 2.3.1.41
   CO(2) + holo-[acyl-carrier protein] + 3-Ketoglutaryl-[acp] methyl ester <-> carboxyacetyl-[acyl-carrier protein] + Malonyl-[acp] methyl ester  (intracellular)
   Genes: O3I_010625 or O3I_026195

10. 3-hydroxyglutaryl-[acp]-methyl-ester:NADP+ oxidoreductase, EC 1.1.1.100
   H(+) + NADPH + 3-Ketoglutaryl-[acp] methyl ester <-> NADP(+) + 3-Hydroxyglutaryl-[acp] methyl ester  (intracellular)
   Genes: O3I_002655 or O3I_002785 or O3I_002950 or O3I_007150 or O3I_015135 or O3I_016155 or O3I_019170 or O3I_026000 or O3I_026260 or O3I_040665

11. 3-hydroxyglutaryl-[acp]-methyl-ester hydro-lyase, EC 4.2.1.59
   H2O + Enoylglutaryl-[acp] methyl ester <-> 3-Hydroxyglutaryl-[acp] methyl ester  (intracellular)
   Genes: O3I_026230

12. 3-hydroxypimeloyl-[acp]-methyl-ester:NADP+ oxidoreductase, EC 1.1.1.100
   H(+) + NADPH + 3-Ketopimeloyl-[acp] methyl ester <-> NADP(+) + 3-Hydroxypimeloyl-[acp] methyl ester  (intracellular)
   Genes: O3I_002655 or O3I_002785 or O3I_002950 or O3I_007150 or O3I_015135 or O3I_016155 or O3I_019170 or O3I_026000 or O3I_026260 or O3I_040665

13. 3-hydroxypimeloyl-[acp]-methyl-ester hydro-lyase, EC 4.2.1.59
   H2O + Enoylpimeloyl-[acp] methyl ester <-> 3-Hydroxypimeloyl-[acp] methyl ester  (intracellular)
   Genes: O3I_026230